MR1 (Unsaif/metabolic_modelling_advancements), a genome-scale metabolic model of Shewanella oneidensis: subsystems with one or two reactions
The model file names no subsystems; reactions are grouped by the subsystem or pathway that their identifiers have in BiGG, VMH, KEGG or MetaCyc, so a group may be only a fragment of its pathway.

PHAs Metabolism
- (R)-3-Hydroxyhexanoyl-[acyl-carrier protein] + Coenzyme A <=> Acyl carrier protein + (R)-Hydroxyhexanoyl-CoA in the cytosol. 3 Hydroxyacyl ACPCoA Transacylase, no gene assigned.
- 3-Oxohexanoyl-CoA + H+ + Nicotinamide adenine dinucleotide phosphate - reduced <=> Nicotinamide adenine dinucleotide phosphate + (R)-Hydroxyhexanoyl-CoA in the cytosol. 3R  3 Hydroxyacyl CoANADP oxidoreductase (EC 1.1.1.36), no gene assigned.

Tyrosine metabolism
- 5-Carboxymethyl-2-hydroxymuconate => 5-Carboxy-2-oxohept-3-enedioate in the cytosol. 5 carboxymethyl 2 hydroxymuconate delta isomerase (EC 5.3.3.10), no gene assigned.
- 2-Hydroxyhepta-2-4-dienedioate <=> 2-Oxohept-3-ene-1,7-dioate in the cytosol. 2-hydroxyhepta-2,4-diene-1,7-dioate isomerase, encoded by NP_717198.1.

Propanoate metabolism
- ATP + Coenzyme A + Propionate (n-C3:0) => AMP + Propanoyl-CoA + Diphosphate in the cytosol. Acetyl-CoA synthase (propionate) (EC 6.2.1.17), encoded by YP_007001348.1.
- Coenzyme A + Nicotinamide adenine dinucleotide + (S)-Methylmalonate semialdehyde => CO2 + Nicotinamide adenine dinucleotide - reduced + Propanoyl-CoA in the cytosol. (S)-Methylmalonate semialdehyde:NAD+ oxidoreductase (CoA-propanoylating) (EC 1.2.1.27), encoded by NP_717289.1.

Pyruvate Met
- Acetyl phosphate + H2O => Acetate + H+ + Phosphate in the cytosol. Acylphosphatase (2) (EC 3.6.1.7), encoded by NP_717849.1.

Coenzymes and prosthetic groups
- 5-amino-1-(5-phospho-D-ribosyl)imidazole + H2O => 4-Amino-5-hydroxymethyl-2-methylpyrimidine + Glycolaldehyde + 0.5 O2 + Phosphate in the cytosol. 4 amino 5 hydroxymethyl 2 methylpyrimidine synthetase, no gene assigned.

Amino Acid Metabolism
- L-Alanine + H2O + Nicotinamide adenine dinucleotide => H+ + Nicotinamide adenine dinucleotide - reduced + Ammonium + Pyruvate in the cytosol. L-alanine dehydrogenase (EC 1.4.1.1), encoded by YP_007001355.1.
- L-Homoserine + O-Phospho-L-serine => O-Phospho-L-homoserine + L-Serine in the cytosol. Phosphoserine:homoserine phosphotransferase, encoded by NP_715819.1.

Glycerolipid metabolism
- D-Glyceraldehyde + H+ + Nicotinamide adenine dinucleotide phosphate - reduced => Glycerol + Nicotinamide adenine dinucleotide phosphate in the cytosol. Alcohol dehydrogenase  glycerol  NADP (EC 1.1.1.72), encoded by NP_716530.1.
- D-Glyceraldehyde + H2O + Nicotinamide adenine dinucleotide => (R)-Glycerate + 2 H+ + Nicotinamide adenine dinucleotide - reduced in the cytosol. D-Glyceraldehyde dehydrogenase (EC 1.2.1.3), encoded by NP_717977.1.

Starch metabolism
- 199 H2O + Amylose (n=300 repeat units, alpha-1,4-glc) => 100 D-Glucose + 100 Maltose in the extracellular space. Amylose hydrolysis by alpha-1,4-amylase, encoded by NP_717756.2.

Alternate Carbon and Nitrogen source, Amines and Polyamines Metabolism
- Betaine aldehyde + H2O + Nicotinamide adenine dinucleotide phosphate => Glycine betaine + 2 H+ + Nicotinamide adenine dinucleotide phosphate - reduced in the cytosol. Betaine-aldehyde dehydrogenase (EC 1.2.1.8), no gene assigned.
- H2O + Choline sulfate => Choline + H+ + Sulfate in the cytosol. CHOLINE-SULFATASE-RXN (EC 3.1.6.6), no gene assigned.

Cellulose Metabolism
- Phosphate + Cellobiose <=> D-Glucose 1-phosphate + D-Glucose in the cytosol. Cellobiose phosphorylase (EC 2.4.1.20), no gene assigned.

Other Amino Acid Metabolism
- Choline + Nicotinamide adenine dinucleotide => Betaine aldehyde + H+ + Nicotinamide adenine dinucleotide - reduced in the cytosol. Choline dehydrogenase (EC 1.1.1.1), encoded by NP_717107.1 or NP_717739.1.

Transport, ABC system
- ATP [cytosol] + H2O [cytosol] + Choline sulfate [periplasm] => ADP [cytosol] + H+ [cytosol] + Phosphate [cytosol] + Choline sulfate [cytosol]. Choline sulfate ABC transporter, no gene assigned.

Folate biosynthesis
- Dihydroneopterin => Glycolaldehyde + 2 Amino 4 hydroxy 6 hydroxymethyl 7 8 dihydropteridine in the cytosol. Dihydroneopterin aldolase, encoded by NP_716914.1.

Riboflavin metabolism
- GTP + 3 H2O => Formate + 2 H+ + Diphosphate + 2 5 Diamino 6 hydroxy 4 5 phosphoribosylamino pyrimidine in the cytosol. GTP cyclohydrolase II, encoded by NP_718403.1 or NP_719016.1.
- H+ + H2O + 2 5 Diamino 6 hydroxy 4 5 phosphoribosylamino pyrimidine => 5-Amino-6-(5'-phosphoribosylamino)uracil + Ammonium in the cytosol. Diaminohydroxyphosphoribosylaminopyrimidine deaminase, encoded by NP_719018.1.

Tetrahydrobiopterin
- H+ + Nicotinamide adenine dinucleotide - reduced + 6,7-Dihydrobiopterin => Nicotinamide adenine dinucleotide + Tetrahydrobiopterin in the cytosol. 6,7-dihydropteridine reductase (EC 1.5.1.34), encoded by NP_719255.1.

Valine, leucine and isoleucine degradation
- H2O + 2-Methylprop-2-enoyl-CoA => (S)-3-Hydroxyisobutyryl-CoA in the cytosol. 3-hydroxyacyl-CoA dehydratase (3-hydroxyisobutyryl-CoA) (mitochondria) (EC 4.2.1.17), no gene assigned.

Fructose and mannose metabolism
- D-Fructose 1-phosphate <=> Dihydroxyacetone phosphate + D-Glyceraldehyde in the cytosol. D Fructose 1 phosphate D glyceraldehyde 3 phosphate lyase (EC 4.1.2.13), no gene assigned.

Methane metabolism
- Formate + Nicotinamide adenine dinucleotide => CO2 + Nicotinamide adenine dinucleotide - reduced in the cytosol. Formate dehydrogenase (EC 1.2.1.2), encoded by NP_715744.1 and NP_715746.1 and NP_720031.1.

Wood Ljungadhl Pathway
- CO2 + H+ + Ferredoxin (reduced form 4:2) => Formate + Ferredoxin (oxidized form 4:2) in the cytosol. Formate Dehydrogenase(Ferredoxin dependent), encoded by NP_716617.1 or NP_719592.1.

Iron uptake and metabolism
- 2 Flavodoxin semi oxidized + Nicotinamide adenine dinucleotide phosphate - reduced => 2 Flavodoxin reduced + H+ + Nicotinamide adenine dinucleotide phosphate in the cytosol. Flavodoxin reductase (NADPH), encoded by NP_716378.1 and NP_717920.1.

TCA cycle
- Fumarate + Menaquinol 6 => Succinate + Menaquinone 6 in the cytosol. FRD5 (EC 1.3.99.1), encoded by NP_716034.1 and NP_716036.1 and NP_716037.1.
- Nicotinamide adenine dinucleotide + Dihydrolipoamide => H+ + Nicotinamide adenine dinucleotide - reduced + Lipoamide in the cytosol. Pyruvate dehydrogenase (dihydrolipoamide dehydrogenase) reversible (EC 1.8.1.4), no gene assigned.

Central Metabolism
- Flavin adenine dinucleotide oxidized + Glycerol 3-phosphate => Dihydroxyacetone phosphate + Flavin adenine dinucleotide reduced in the cytosol. Glycerol-3-phosphate dehydrogenase (FAD) (EC 1.1.99.5), encoded by NP_716607.1.
- Acetoacetate + Succinyl-CoA => Acetoacetyl-CoA + Succinate in the cytosol. 3-oxoacid CoA-transferase (Succinyl-CoA: acetoacetate) (EC 2.8.3.5), encoded by NP_717499.1 or NP_717500.1 or (NP_717499.1 and NP_717500.1).

Glyoxylate and dicarboxylate metabolism
- Glycolate + O2 => Glyoxylate + Hydrogen peroxide in the cytosol. Glycolate oxidase (EC 1.1.3.15), encoded by NP_717305.1 or NP_718227.1.
- Glyoxylate + H2O + Nicotinamide adenine dinucleotide => 2 H+ + Nicotinamide adenine dinucleotide - reduced + Oxalate in the cytosol. Glyoxylate oxidase, encoded by NP_717977.1.

Glycogen Metabolism
- 1124 H2O + Glycogen (n=1500 repeat units) (glc alpha 1,4/6 glc) => 750 D-Glucose + 375 Maltose in the extracellular space. Glycogen hydrolysis by samylases, encoded by NP_717756.2.

Calvin cycle/Pentose phosphate pathway
- (R)-S-Lactoylglutathione <=> Reduced glutathione + Methylglyoxal in the cytosol. Glyoxalase I; Ni-dependent (EC 4.4.1.5), encoded by NP_717647.1.

Glutathione metabolism
- 2 Reduced glutathione + Hydrogen peroxide => Oxidized glutathione + 2 H2O in the cytosol. Glutathione peridoxase (EC 1.11.1.9), encoded by NP_717176.1 or NP_718903.1.

Butanoate metabolism
- CO2 + H2O <=> H+ + Bicarbonate in the cytosol. HCO3 equilibration reaction (EC 4.2.1.1), encoded by NP_718061.1 (can also be spontaneous).

Terpenoid backbone biosynthesis
- Hydroxymethylglutaryl CoA => Acetoacetate + Acetyl-CoA in the cytosol. Hydroxymethylglutaryl-CoA lyase (EC 4.1.3.4), encoded by NP_717501.1.

Respiratory chain
- 2 H+ [cytosol] + H2 [extracellular space] + Menaquinone 6 [cytosol] => 2 H+ [extracellular space] + Menaquinol 6 [cytosol]. HYDA1, encoded by NP_717699.1 and NP_717700.1 and NP_717701.1 and NP_717702.1.
- D-Lactate + Menaquinone 6 => Pyruvate + Menaquinol 6 in the cytosol. LDH D1, encoded by NP_717138.2.

Citrate cycle (TCA cycle)
- Isocitrate + Nicotinamide adenine dinucleotide <=> 2-Oxoglutarate + CO2 + Nicotinamide adenine dinucleotide - reduced in the cytosol. Isocitrate dehydrogenase (NAD) (EC 1.1.1.41), encoded by NP_717154.1.

Starch and sucrose metabolism
- H2O + Maltose => 2 D-Glucose in the cytosol. Alpha glucosidase (EC 3.2.1.20), encoded by NP_717811.1.

Polyprenyl Metabolism
- 2-C-methyl-D-erythritol 2,4-cyclodiphosphate + H+ => 1-hydroxy-2-methyl-2-(E)-butenyl 4-diphosphate + H2O in the cytosol. 2C-methyl-D-erythritol 2,4 cyclodiphosphate dehydratase, encoded by NP_718866.1.

Inositol phosphate metabolism
- D-Glucose 6-phosphate => 1D-myo-Inositol 1-phosphate in the cytosol. Myo Inositol 1 phosphate synthase (EC 5.5.1.4), no gene assigned.

Oxidoreduction of electron transfer metabolites
- 4.5 H+ [cytosol] + Nicotinamide adenine dinucleotide - reduced [cytosol] + Ubiquinone-8 [cytosol] => Nicotinamide adenine dinucleotide [cytosol] + Ubiquinol-8 [cytosol] + 3.5 H+ [extracellular space]. NADH dehydrogenase (ubiquinone-8 & 3.5 protons) (EC 1.6.5.3), encoded by NP_716637.1 and NP_716638.1 and NP_716639.1 and NP_716640.1 and NP_716641.1 and NP_716642.1 and NP_716643.1 and NP_716644.1 and NP_716645.1 and NP_716646.1 and NP_716647.1 and NP_716648.1 and NP_716649.1.
- H+ + Nicotinamide adenine dinucleotide phosphate - reduced + Succinyl-CoA <=> Coenzyme A + Nicotinamide adenine dinucleotide phosphate + Succinic semialdehyde in the cytosol. Succinyl-coA reductase (NADPH) (EC 1.2.1.76), encoded by NP_716898.1.

Other
- H+ + Ammonia <=> Ammonium in the cytosol. Ammomnium proton dissociation, spontaneous (no gene).

Biomass and maintenance functions
- ATP + H2O => ADP + H+ + Phosphate in the cytosol. Nucleoside-triphosphatase (ATP) (EC 3.6.4.9), encoded by NP_716224.1 or NP_716751.1 or NP_716822.2 or NP_717864.1.
- ATP + H2O => ADP + H+ + Phosphate in the cytosol. ATP maintenance requirement (EC 3.6.1.15, 3.6.1.3, 3.6.1.5), spontaneous (no gene).

Nitrite metabolism
- Nitrate + Reduced thioredoxin => H2O + Nitrite + Oxidized thioredoxin in the cytosol. NTRARz, encoded by YP_007001369.1.

Aromatic Acid Breakdown
- Phenylacetic acid [extracellular space] <=> Phenylacetic acid [periplasm]. Phenylacetic acid transport via outer membrane porin, encoded by NP_715952.1 or NP_717267.1 or NP_718625.1.

Gluconeogenesis
- H+ + Pyruvate + Lipoamide => CO2 + S-Acetyldihydrolipoamide in the cytosol. Pyruvate dehydrogenase (lipoamide) (EC 1.2.4.1), encoded by NP_716061.1.
- Coenzyme A + S-Acetyldihydrolipoamide <=> Acetyl-CoA + Dihydrolipoamide in the cytosol. Pyruvate dehydrogenase (dihydrolipoamide) reversible (EC 2.3.1.12), no gene assigned.

Homogentisate Pathway
- O2 + L-Phenylalanine + Tetrahydrobiopterin => H2O + L-Tyrosine + 6,7-Dihydrobiopterin in the cytosol. L-Phenylalanine,tetrahydrobiopterin:oxygen oxidoreductase (4-hydroxylating) Phenylalanine, tyrosine and tryptophan biosynthesis EC:1.14.16.1, encoded by NP_717277.1.

Alternate Carbon source
- H2O + Raffinose => D-Fructose + Melibiose in the periplasm. Raffinose hydrolase (EC 3.2.1.26), no gene assigned.

Glycine, serine and threonine metabolism
- L-Serine => H+ + Pyruvate + Ammonia in the cytosol. SER AL (EC 4.3.1.19), encoded by NP_719868.1.

Alanine, aspartate and glutamate metabolism
- Pyruvate + L-Serine <=> L-Alanine + Hydroxypyruvate in the cytosol. Serine-pyruvate aminotransferase (EC 2.6.1.51), encoded by NP_719867.2.

Aromatic Compound degradation
- 4 H+ + Succinyl-CoA + Benzoate <=> Succinate + Benzoyl-CoA in the cytosol. Succinyl:benzoate CoA transferase, encoded by NP_717318.1.
- 4-Hydroxybenzoate + Succinyl-CoA <=> Succinate + 4 hydroxybenoyl CoA in the cytosol. Succinyl:4-hydroxybenzoate CoA transferase, encoded by NP_717318.1.

SUCC transport
- ATP [cytosol] + H2O [cytosol] + Succinate [extracellular space] => ADP [cytosol] + H+ [cytosol] + Phosphate [cytosol] + Succinate [cytosol]. Succinate transport via ABC system, encoded by NP_718694.1.

FUM transport
- Succinate [cytosol] + Fumarate [extracellular space] <=> Fumarate [cytosol] + Succinate [extracellular space]. Succinate:fumarate antiporter, encoded by NP_719940.1.

Phosphate and sulfur
- 4 H+ + 3 Nicotinamide adenine dinucleotide phosphate - reduced + Sulfite => 3 H2O + Hydrogen sulfide + 3 Nicotinamide adenine dinucleotide phosphate in the cytosol. Sulfite reductase  NADPH2 (EC 1.8.1.2), encoded by NP_717233.1 or NP_719276.1.

Lipopolysaccharide biosynthesis
- DTDP-L-rhamnose + Nicotinamide adenine dinucleotide phosphate <=> DTDP-4-dehydro-6-deoxy-L-mannose + H+ + Nicotinamide adenine dinucleotide phosphate - reduced in the cytosol. DTDP-4-dehydrorhamnose reductase (EC 1.1.1.133), encoded by NP_717264.1.

Cofactor and Prosthetic Group Metabolism
- Hydrogen peroxide + Reduced thioredoxin => 2 H2O + Oxidized thioredoxin in the cytosol. Hydrogen peroxide reductase (thioredoxin) (EC 1.11.1.16), encoded by (NP_716044.1 and NP_717485.1) or (NP_716089.1 and NP_717485.1).

Tryptophan metabolism
- 2-Oxoglutarate + L-Tryptophan <=> L-Glutamate + Indolepyruvate in the cytosol. Tryptophan transaminase (EC 2.6.1.27), encoded by NP_717878.1.

Nucleotides and nucleic acids
- 2 H2O + O2 + Urate => Allantoin + CO2 + Hydrogen peroxide in the cytosol. Uricase (EC 1.7.3.3), no gene assigned.